AGORA2 Serratia marcescens WW4, a genome-scale metabolic model of Serratia marcescens WW4: subsystems with one or two reactions

1. Salicylate hydroxylase (EC 1.14.13.1)
   1-Hydroxy-2-naphthoate + 2 H+ + NADH + O2 => 1,2-Naphthalenediol + CO2 + H2O + NAD+  (cytosol)
   Genes: SMWW4_RS11765
2. salicylate,NADH:oxygen oxidoreductase (1-hydroxylating, decarboxylating), EC 1.14.13.1
   H+ + NADH + O2 + Salicylic acid, o-Hydroxybenzoic acid => Catechol + CO2 + H2O + NAD+  (cytosol)
   Genes: SMWW4_RS11765
Subsystem: Polycyclic aromatic hydrocarbon degradation

1. 3-Hydroxypropionyl-CoA hydro-lyase
   3-hydroxypropanoyl-CoA(4-) <=> H2O + acryloyl-CoA(4-)  (cytosol)
   Genes: SMWW4_RS09020 or SMWW4_RS17560 or SMWW4_RS01325
Subsystem: Carbon fixation pathways in prokaryotes

1. 4-Nitrophenyl phosphate phosphohydrolase, EC 3.1.3.1, 3.1.3.2, 3.1.3.41
   4-nitrophenyl phosphate(2-) + H2O => H+ + phosphate + 4-Hydroxynitrobenzene, p-Nitrophenol  (cytosol)
   Genes: SMWW4_RS07680 or SMWW4_RS21240
2. Acylamide aminohydrolase, EC 3.5.1.4
   Benzamide + H2O => benzoate + Ammonium  (cytosol)
   Genes: SMWW4_RS04450
Subsystem: Aminobenzoate degradation

1. 2 aminoethylphosphonate pyruvate transaminase, EC 2.6.1.37
   (2-Aminoethyl)phosphonate + Pyruvate => L-alanine + Phosphonoacetaldehyde  (cytosol)
   Genes: SMWW4_RS10885
Subsystem: Phosphonate and phosphinate metabolism

1. Benzamide diffusion extracellular to periplasm
   Benzamide [extracellular space] <=> Benzamide [periplasm]
2. Indole-3-pyruvate decarboxylase, EC 4.1.1.43, 4.1.1.74
   H+ + Indolepyruvate <=> CO2 + indol-3-ylacetaldehyde  (cytosol)
   Genes: SMWW4_RS15495 or SMWW4_RS04850
Subsystem: Transport, extracellular

1. Glucose-1-Phosphate Thymidylyltransferase, EC 2.7.7.24
   dTTP + D-Glucose 1-phosphate + H+ => dTDP-glucose(2-) + Diphosphate  (cytosol)
   Genes: SMWW4_RS02665 or SMWW4_RS00870
2. DTDPglucose 4, 6-Dehydratase, EC 4.2.1.46
   dTDP-glucose(2-) => dTDP-4-dehydro-6-deoxy-alpha-D-glucose(2-) + H2O  (cytosol)
   Genes: SMWW4_RS00865 or SMWW4_RS02660 or SMWW4_RS13740
Subsystem: Nucleotide sugar metabolism

1. glutamyl-tRNA reductase, EC 1.2.1.70
   L-Glutamyl-tRNA(Glu) + H+ + NADPH => L-Glutamate 1-semialdehyde + NADP+ + tRNA (Glu)  (cytosol)
   Genes: SMWW4_RS10210
2. Glutamyl-tRNA synthetase, EC 6.1.1.17
   ATP + L-glutamate + tRNA (Glu) => AMP + L-Glutamyl-tRNA(Glu) + Diphosphate  (cytosol)
   Genes: SMWW4_RS17840
Subsystem: tRNA Charging

1. Carboxylic Acid Dissociation, EC 4.2.1.1
   CO2 + H2O <=> H+ + Bicarbonate  (cytosol)
   Genes: SMWW4_RS20710 or SMWW4_RS07415 or SMWW4_RS07730
Subsystem: Miscellaneous

1. isochorismatase, EC 3.3.2.1
   H2O + Isochorismate => 2,3-Dihydro-2,3-dihydroxybenzoate + Pyruvate  (cytosol)
   Genes: SMWW4_RS01665 or (SMWW4_RS07065 or SMWW4_RS11950)
Subsystem: Biosynthesis of siderophore group nonribosomal peptides

1. Isopentenyl-Diphosphate D-Isomerase, EC 5.3.3.2
   Isopentenyl diphosphate <=> Dimethylallyl diphosphate  (cytosol)
   Genes: SMWW4_RS02820
Subsystem: Squalene and cholesterol synthesis

1. phosphonoacetaldehyde hydrolase, EC 3.11.1.1
   H2O + Phosphonoacetaldehyde => Acetaldehyde + phosphate  (cytosol)
   Genes: SMWW4_RS10890
Subsystem: Aminophosphonate metabolism

1. Inorganic Diphosphatase, EC 3.6.1.1
   H2O + Diphosphate => H+ + 2 phosphate  (cytosol)
   Genes: SMWW4_RS12270 or SMWW4_RS02115
Subsystem: Oxidative phosphorylation

1. RE1944, EC 2.3.1.65
   ATP + Lipoate <=> lipoyl-AMP(1-) + Diphosphate  (cytosol)
   Genes: SMWW4_RS11095
Subsystem: Lipoate metabolism

1. Selenophosphate Synthase, EC 2.7.9.3
   ATP + H2O + Selenide => AMP + phosphate + Selenophosphate  (cytosol)
   Genes: SMWW4_RS13815
Subsystem: Selenoamino acid metabolism

1. Xanthosine-5-Phosphate:Ammonia Ligase (AMP-Forming), EC 6.3.4.1
   ATP + Ammonium + Xanthosine 5-phosphate => AMP + GMP + 2 H+ + Diphosphate  (cytosol)
Subsystem: Bile acid synthesis